682147.3 (emmamglass/bacterialvaginosis_interactions): Sphingolipid metabolism
Organism: Gardnerella vaginalis AMD
5 reactions and 3 genes.
The model file names no subsystems; reactions are grouped by the subsystem or pathway that their identifiers have in BiGG, VMH, KEGG or MetaCyc, so a group may be only a fragment of its pathway.
Identifiers like bbf:BBB_0459 are KEGG genes, often of other species, which seem to stand in for this genome's matching genes.

1. R06099, EC 3.2.1.23
   LacCer + H2O <-> alpha-D-Galactose + Glucocerebroside  (cytosol)
   Genes: bbf:BBB_0459 or bbp:BBPR_0482

2. Sulfatide sulfohydrolase, EC 3.1.6.1, 3.1.6.8
   Sulfatide + H2O <-> Cerebroside + Sulfate + H+  (cytosol)
   Genes: vir:X953_15095

3. Palmitoyl-CoA:L-serine C-palmitoyltransferase (decarboxylating), EC 2.3.1.50
   L-Serine + H+ + Palmitoyl-CoA <-> 3-Dehydrosphinganine + CoA + CO2  (cytosol)

4. D-3-Oxosphinganine Reductase, EC 1.1.1.102
   Sphinganine + NADP <-> NADPH + H+ + 3-Dehydrosphinganine  (cytosol)

5. ATP:sphinganine 1-phosphotransferase, EC 2.7.1.91
   Sphinganine + ATP <-> ADP + H+ + Sphinganine 1-phosphate  (cytosol)

Genes: bbf:BBB_0459, bbp:BBPR_0482, vir:X953_15095